Limonene and pinene degradation in [Ruminococcus] sp. 2789STDY5608794 & sp. 2789STDY5834890 / Firmicutes bacterium CAG:56 (metagenomic species pangenome msp_0164)
Subsystem of Gut microbiome atlas model msp_0164, a genome-scale metabolic model of [Ruminococcus] sp. 2789STDY5608794 & sp. 2789STDY5834890 / Firmicutes bacterium CAG:56 (metagenomic species pangenome msp_0164). It holds 3 reactions.
The model file names no subsystems; reactions are grouped by the subsystem or pathway that their identifiers have in BiGG, VMH, KEGG or MetaCyc, so a group may be only a fragment of its pathway.

1. Aldehyde:NAD+ oxidoreductase (rxn04234), EC 1.2.1.3
   H2O + NAD + Perillaldehyde -> NADH + 2 H+ + Perillic acid  (cytosol)

2. (+)-limonene,NADH:oxygen oxidoreductase (rxn04264), EC 1.14.13.-
   NADH + O2 + H+ + (+)-Limonene -> H2O + NAD + Limonene oxide  (cytosol)

3. 4-isopropenyl-7-methyloxepan-2-one lactonohydrolase (rxn14136), EC 3.1.1.83
   H2O + (4S,7R)-4-Isopropenyl-7-methyl-2-oxo-oxepanone -> (3S)-6-Hydroxy-3-isopropenyl-heptanoate  (cytosol)